flavin biosynthesis III (fungi) in an organism or community that the file does not name
Subsystem of filtered-Reactions.tbl (DriesClose/Validation-PaRMMoSaHN), a genome-scale metabolic model of an organism or community that the file does not name. It holds 9 reactions and 5 genes.

1. GTP 7,8-8,9-dihydrolase (diphosphate-forming), EC 3.5.4.25
   3 H2O + GTP -> PPi + 3 H+ + Formate + 2,5-Diamino-6-(5'-phosphoribosylamino)-4-pyrimidineone  (cytosol)
   Genes: EGBHEG_19800
   KEGG R00425; MetaNetX MNXR100455

2. 2,5-Diamino-6-hydroxy-4-(5-phosphoribosylamino)-pyrimidine 2-aminohydrolase, EC 3.5.4.26
   H2O + H+ + 2,5-Diamino-6-(5'-phosphoribosylamino)-4-pyrimidineone -> NH3 + 5-Amino-6--5-phosphoribosylaminouracil  (cytosol)
   Genes: EGBHEG_19790
   KEGG R03459; MetaNetX MNXR97435

3. D-ribulose 5-phosphate formate-lyase (L-3,4-dihydroxybutan-2-one 4-phosphate-forming), EC 4.1.99.12
   D-Ribulose5-phosphate -> H+ + Formate + 3-4-dihydroxy-2-butanone4-phosphate  (cytosol)
   Genes: EGBHEG_19800
   KEGG R07281; MetaNetX MNXR97178

4. 5-amino-6-(D-ribitylamino)uracil butanedionetransferase, EC 2.5.1.78
   4--1-D-Ribitylamino-5-aminouracil + 3-4-dihydroxy-2-butanone4-phosphate <-> 2 H2O + Phosphate + H+ + 6-7-Dimethyl-8--1-D-ribityllumazine  (cytosol)
   Genes: EGBHEG_19805
   KEGG R04457; MetaNetX MNXR97501

5. 6,7-Dimethyl-8-(1-D-ribityl)lumazine:6,7-dimethyl-8-(1-D-ribityl)lumazine 2,3-butanediyltransferase, EC 2.5.1.9
   H+ + 2 6-7-Dimethyl-8--1-D-ribityllumazine -> Riboflavin + 4--1-D-Ribitylamino-5-aminouracil  (cytosol)
   Genes: EGBHEG_19795
   KEGG R00066; MetaNetX MNXR103430

6. ATP:riboflavin 5'-phosphotransferase, EC 2.7.1.26
   Riboflavin + ATP -> H+ + ADP + FMN  (cytosol)
   Genes: EGBHEG_19700
   KEGG R00549; MetaNetX MNXR103429

7. ATP:FMN adenylyltransferase, EC 2.7.7.2
   ATP + FMN <-> PPi + FAD  (cytosol)
   Genes: EGBHEG_19700
   KEGG R00161; MetaNetX MNXR95501

8. 2,5-diamino-6-ribitylamino-4(3H)-pyrimidinone 5'-phosphate deaminase, EC 3.5.4.26
   H2O + H+ + 2,5-diamino-6-ribitylamino-4(3H)-pyrimidinone 5'-phosphate -> NH3 + 5-Amino-6--5-phosphoribitylaminouracil  (cytosol)
   Genes: EGBHEG_19790
   KEGG R09377; MetaNetX MNXR112805

9. pyrimidine phosphatase, EC 3.1.3.104
   H2O + 5-Amino-6--5-phosphoribitylaminouracil -> Phosphate + 4--1-D-Ribitylamino-5-aminouracil  (cytosol)
   KEGG R07280; MetaNetX MNXR96145